AGORA2 Ruminococcaceae nov ERR2221180: Phenylalanine metabolism
Organism: Ruminococcaceae nov ERR2221180
8 reactions and 9 genes.

reaction | equation | compartment | EC | gene rule | PMID
3-deoxy-D-arabino-heptulosonate 7-phosphate synthetase | D-Erythrose 4-phosphate + H2O + Phosphoenolpyruvate => 2-Dehydro-3-deoxy-D-arabino-heptonate 7-phosphate + phosphate | cytosol | 4.1.2.15 | unknown gene and ERR2221180.contigs.RAST.CDS.1946 and ERR2221180.contigs.RAST.CDS.1317 | -
3-dehydroquinate synthase | 2-Dehydro-3-deoxy-D-arabino-heptonate 7-phosphate => 3-Dehydroquinate + phosphate | cytosol | 4.2.3.4 | ERR2221180.contigs.RAST.CDS.1944 | -
3-dehydroquinate dehydratase, irreversible | 3-Dehydroquinate => 3-Dehydroshikimate + H2O | cytosol | 4.2.1.10 | ERR2221180.contigs.RAST.CDS.1939 | -
shikimate dehydrogenase | 3-Dehydroshikimate + H+ + NADPH <=> NADP+ + Shikimate | cytosol | 1.1.1.25 | ERR2221180.contigs.RAST.CDS.1938 | -
shikimate kinase | ATP + Shikimate => ADP + H+ + Shikimate 5-phosphate | cytosol | 2.7.1.71 | ERR2221180.contigs.RAST.CDS.1940 | -
3-phosphoshikimate 1-carboxyvinyltransferase | Phosphoenolpyruvate + Shikimate 5-phosphate <=> 5-O-(1-Carboxyvinyl)-3-phosphoshikimate + phosphate | cytosol | 2.5.1.19 | ERR2221180.contigs.RAST.CDS.1943 | -
chorismate synthase | 5-O-(1-Carboxyvinyl)-3-phosphoshikimate => chorismate + phosphate | cytosol | 4.2.3.5 | ERR2221180.contigs.RAST.CDS.1942 | -
prephenate dehydratase | H+ + Prephenate => CO2 + H2O + keto-phenylpyruvate | cytosol | 4.2.1.51 | ERR2221180.contigs.RAST.CDS.1941 | -

Genes: ERR2221180.contigs.RAST.CDS.1942, ERR2221180.contigs.RAST.CDS.1946, ERR2221180.contigs.RAST.CDS.1317, ERR2221180.contigs.RAST.CDS.1944, ERR2221180.contigs.RAST.CDS.1939, ERR2221180.contigs.RAST.CDS.1941, ERR2221180.contigs.RAST.CDS.1943, ERR2221180.contigs.RAST.CDS.1938, ERR2221180.contigs.RAST.CDS.1940